Aromatic Compounds Degradation, B Ketoadipate pathway in Sutterella wadsworthensis HGA0223
Subsystem of EMBL GEMs Sutterella wadsworthensis HGA0223, a genome-scale metabolic model of Sutterella wadsworthensis HGA0223. It holds 6 reactions and 2 genes.
The model file names no subsystems; reactions are grouped by the subsystem or pathway that their identifiers have in BiGG, VMH, KEGG or MetaCyc, so a group may be only a fragment of its pathway.

1. Dehydroshikimate dehydratase (DHSKDH), EC 4.2.1.118
   3-Dehydroshikimate -> H2O + 3,4-Dihydroxybenzoate  (cytosol)

2. Protocatechuate 3 4 dioxygenase (PCADYOX), EC 1.13.11.3
   O2 + 3,4-Dihydroxybenzoate -> 2 H+ + Cis,cis-Butadiene-1,2,4-tricarboxylate  (cytosol)

3. MUCCY kt (MUCCY_kt), EC 5.5.1.2
   H+ + Cis,cis-Butadiene-1,2,4-tricarboxylate -> 4-Carboxymuconolactone  (cytosol)
   Genes: WP_016474815.1

4. 4CMLCL kt (4CMLCL_kt), EC 4.1.1.44
   H+ + 4-Carboxymuconolactone -> CO2 + 5-Oxo-4,5-dihydrofuran-2-acetate  (cytosol)

5. 3-oxoadipate enol-lactone hydrolase (OXOAEL), EC 3.1.1.24
   H2O + 5-Oxo-4,5-dihydrofuran-2-acetate -> H+ + 3-Oxoadipate  (cytosol)
   Genes: I6J16_RS10740 [WP_016475278_1]

6. 3-oxoadipate CoA-transferase (3OADPCOAT), EC 2.8.3.6
   Succinyl-CoA + 3-Oxoadipate -> 3-Oxoadipyl-CoA + Succinate  (cytosol)

Genes: WP_016474815.1, I6J16_RS10740